# De Novo Triacylglycerol Biosynthesis TG(i-24:0/12:0/i-13:0) (SMP0104383, PW105423)

Organism: Mus musculus
Category: Metabolic

## Description
A triglyceride (TG, triacylglycerol, TAG, or triacylglyceride) is an ester derived from glycerol and three fatty acids. Triglycerides are the main constituents of body fat in humans and other animals, as well as vegetable fat. They are also present in the blood to enable the bidirectional transference of adipose fat and blood glucose from the liver, and are a major component of human skin oils (Wikipedia). De novo biosynthesis of triglycerides is also known as the phosphatidic acid pathway, and it is mainly associated with the liver and adipose tissue. All membrane-localized enzymes are coloured dark green in the image. First, dihydroxyacetone phosphate (or glycerone phosphate) from glycolysis is used by the cytosolic enzyme glycerol-3-phosphate dehydrogenase [NAD(+)] to synthesize sn-glycerol 3-phosphate. Second, the mitochondrial outer membrane enzyme glycerol-3-phosphate acyltransferase esterifies an acyl-group to the sn-1 position of sn-glycerol 3-phosphate to form 1-acyl-sn-glycerol 3-phosphate (lysophosphatidic acid or LPA). The next three steps are localized to the endoplasmic reticulum membrane. The enzyme 1-acyl-sn-glycerol-3-phosphate acyltransferase converts LPA into phosphatidic acid (1,2-diacyl-sn-glycerol 3-phosphate) by esterifying an acyl-group to the sn-2 position of the glycerol backbone. Next, magnesium-dependent phosphatidate phosphatase catalyzes the conversion of phosphatidic acid into diacylglycerol. Last, the enzyme diacylglycerol O-acyltransferase synthesizes triacylglycerol from diacylglycerol and a fatty acyl-CoA.

## Proteins
Diacylglycerol O-acyltransferase 1 (Dgat1, Q9Z2A7); Glycerol-3-phosphate acyltransferase 1, mitochondrial (Gpam, Q61586); Phosphatidate phosphatase LPIN1 (Lpin1, Q91ZP3); 1-acyl-sn-glycerol-3-phosphate acyltransferase beta (Agpat2, Q8K3K7); Glycerol-3-phosphate dehydrogenase [NAD(+)], cytoplasmic (Gpd1, P13707)

## Metabolites
Coenzyme A; DG(i-24:0/12:0/0:0); Dihydroxyacetone phosphate; Glycerol 3-phosphate; Hydrogen Ion; Isotetracosanoyl-CoA; Isotridecanoyl-CoA; LPA(i-24:0/0:0); Lauroyl-CoA; NAD; NADH; PA(i-24:0/12:0); Phosphate; TG(i-24:0/12:0/i-13:0); Water

## Reactions
1. NADH + Dihydroxyacetone phosphate + Hydrogen Ion => NAD + Glycerol 3-phosphate; catalyst: Glycerol-3-phosphate dehydrogenase [NAD(+)], cytoplasmic (Gpd1)
2. Isotetracosanoyl-CoA + Glycerol 3-phosphate => Coenzyme A + LPA(i-24:0/0:0); catalyst: Glycerol-3-phosphate acyltransferase 1, mitochondrial (Gpam)
3. Transport: LPA(i-24:0/0:0) [Mitochondrial Outer Membrane] => LPA(i-24:0/0:0) [Endoplasmic Reticulum Membrane]
4. Lauroyl-CoA + LPA(i-24:0/0:0) => Coenzyme A + PA(i-24:0/12:0); catalyst: 1-acyl-sn-glycerol-3-phosphate acyltransferase beta (Agpat2)
5. Water + PA(i-24:0/12:0) => DG(i-24:0/12:0/0:0) + Phosphate; catalyst: Phosphatidate phosphatase LPIN1 (Lpin1)
6. DG(i-24:0/12:0/0:0) + Isotridecanoyl-CoA => Coenzyme A + TG(i-24:0/12:0/i-13:0); catalyst: Diacylglycerol O-acyltransferase 1 (Dgat1)

## Linked pathways
Glycolysis via Dihydroxyacetone phosphate